Arginine and proline metabolism in Loktanella vestfoldensis SMR4r
Subsystem of EMBL GEMs Loktanella vestfoldensis SMR4r, a genome-scale metabolic model of Loktanella vestfoldensis SMR4r. It holds 34 reactions and 28 genes.
The model file names no subsystems; reactions are grouped by the subsystem or pathway that their identifiers have in BiGG, VMH, KEGG or MetaCyc, so a group may be only a fragment of its pathway.

1. Acetylornithine transaminase, EC 2.6.1.11
   N2-Acetyl-L-ornithine + 2-Oxoglutarate ⇌ N-Acetyl-L-glutamate 5-semialdehyde + L-Glutamate  (cytosol)
   Genes: WP_087206139.1

2. N-acetyl-g-glutamyl-phosphate reductase, EC 1.2.1.38
   N-Acetyl-L-glutamate 5-semialdehyde + Nicotinamide adenine dinucleotide phosphate + Phosphate ⇌ N-Acetyl-L-glutamyl 5-phosphate + H+ + Nicotinamide adenine dinucleotide phosphate - reduced  (cytosol)

3. N-acetylglutamate synthase, EC 2.3.1.1
   Acetyl-CoA + L-Glutamate → N-Acetyl-L-glutamate + Coenzyme A + H+  (cytosol)
   Genes: WP_087211392.1

4. Acetylglutamate kinase, EC 2.7.2.8
   N-Acetyl-L-glutamate + ATP → N-Acetyl-L-glutamyl 5-phosphate + ADP  (cytosol)
   Genes: WP_087210137.1

5. Glutamate 5-kinase, EC 2.7.2.11
   ATP + L-Glutamate → ADP + L-Glutamate 5-phosphate  (cytosol)
   Genes: WP_087207023.1

6. Glutamate-5-semialdehyde dehydrogenase, EC 1.2.1.41
   L-Glutamate 5-phosphate + H+ + Nicotinamide adenine dinucleotide phosphate - reduced → L-Glutamate 5-semialdehyde + Nicotinamide adenine dinucleotide phosphate + Phosphate  (cytosol)
   Genes: WP_087207025.1

7. L-glutamate 5-semialdehyde dehydratase (spontaneous)
   L-Glutamate 5-semialdehyde → 1-Pyrroline-5-carboxylate + H+ + H2O  (cytosol)
   Genes: none (spontaneous)

8. 1-pyrroline-5-carboxylate dehydrogenase, EC 1.5.1.12
   1-Pyrroline-5-carboxylate + 2 H2O + Nicotinamide adenine dinucleotide → L-Glutamate + H+ + Nicotinamide adenine dinucleotide - reduced  (cytosol)
   Genes: WP_087209110.1

9. Pyrroline-5-carboxylate reductase, EC 1.5.1.2
   1-Pyrroline-5-carboxylate + 2 H+ + Nicotinamide adenine dinucleotide phosphate - reduced → Nicotinamide adenine dinucleotide phosphate + L-Proline  (cytosol)
   Genes: WP_087208155.1

10. Proline dehydrogenase, EC 1.5.99.8
   Flavin adenine dinucleotide oxidized + L-Proline → 1-Pyrroline-5-carboxylate + Flavin adenine dinucleotide reduced + H+  (cytosol)
   Genes: WP_087209110.1

11. Pyrroline-5-carboxylate reductase(nadh), EC 1.5.99.8
   1-Pyrroline-5-carboxylate + 2 H+ + Nicotinamide adenine dinucleotide - reduced → Nicotinamide adenine dinucleotide + L-Proline  (cytosol)
   Genes: WP_087208155.1

12. Aminopeptidase (pro-gly)
   H2O + L-Prolinylglycine → Glycine + L-Proline  (cytosol)
   Genes: WP_087207314.1 or WP_087209740.1

13. Carbamoyl-phosphate synthase (glutamine-hydrolysing), EC 6.3.5.5
   2 ATP + L-Glutamine + H2O + Bicarbonate → 2 ADP + Carbamoyl phosphate + L-Glutamate + 2 H+ + Phosphate  (cytosol)
   Genes: WP_087206123.1 or WP_087206605.1 or (WP_087206123.1 and WP_087206605.1)

14. Ornithine carbamoyltransferase, EC 2.1.3.3
   Carbamoyl phosphate + Ornithine ⇌ L-Citrulline + H+ + Phosphate  (cytosol)
   Genes: WP_087206140.1

15. Argininosuccinate synthase, EC 6.3.4.5
   L-Aspartate + ATP + L-Citrulline → AMP + N(omega)-(L-Arginino)succinate + H+ + Diphosphate  (cytosol)
   Genes: WP_087211468.1

16. Argininosuccinate lyase, EC 4.3.2.1
   N(omega)-(L-Arginino)succinate ⇌ L-Arginine + Fumarate  (cytosol)
   Genes: WP_087209615.1

17. Arginine decarboxylase, EC 4.1.1.19
   L-Arginine + H+ → Agmatine + CO2  (cytosol)
   Genes: WP_087206181.1

18. Agmatinase, EC 3.5.3.11
   Agmatine + H2O → Putrescine + Urea  (cytosol)
   Genes: WP_087207337.1

19. Putrescine Transaminase, EC 2.6.1.82
   2-Oxoglutarate + Putrescine → 4-Aminobutanal + L-Glutamate  (cytosol)

20. Aminobutyraldehyde dehydrogenase, EC 1.2.1.3
   4-Aminobutanal + H2O + Nicotinamide adenine dinucleotide → 4-Aminobutanoate + 2 H+ + Nicotinamide adenine dinucleotide - reduced  (cytosol)
   Genes: WP_087206029.1

21. 4-aminobutyrate transaminase, EC 2.6.1.19
   4-Aminobutanoate + 2-Oxoglutarate → L-Glutamate + Succinic semialdehyde  (cytosol)
   Genes: WP_087206139.1

22. Succinate-semialdehyde dehydrogenase (NAD), EC 1.2.1.24
   H2O + Nicotinamide adenine dinucleotide + Succinic semialdehyde → 2 H+ + Nicotinamide adenine dinucleotide - reduced + Succinate  (cytosol)
   Genes: WP_087209213.1

23. Succinate-semialdehyde dehydrogenase (NADP), EC 1.2.1.79
   H2O + Nicotinamide adenine dinucleotide phosphate + Succinic semialdehyde → 2 H+ + Nicotinamide adenine dinucleotide phosphate - reduced + Succinate  (cytosol)
   Genes: WP_087209213.1 or WP_087210664.1 or WP_087211998.1

24. L Arginine pyruvate transaminase, EC 2.6.1.84
   L-Arginine + Pyruvate ⇌ L-Alanine + 2-Oxoarginine  (cytosol)
   Genes: WP_087208442.1

25. Oxoarginine decarboxylase, EC 4.1.1.75
   H+ + 2-Oxoarginine → CO2 + 4-Guanidinobutanal  (cytosol)
   Genes: WP_087213107.1

26. 4 Guanidinobutanoate, EC 1.2.1.54
   H2O + Nicotinamide adenine dinucleotide + 4-Guanidinobutanal → 2 H+ + Nicotinamide adenine dinucleotide - reduced + 4 Guanidinobutanoate  (cytosol)
   Genes: WP_087206094.1

27. 4-Guanidinobutanoate amidinohydrolase, EC 3.5.3.7
   H2O + 4 Guanidinobutanoate → 4-Aminobutanoate + Urea  (cytosol)
   Genes: WP_087207335.1

28. Arginine succinyltransferase, EC 2.3.1.109
   L-Arginine + Succinyl-CoA → Coenzyme A + H+ + N2-Succinyl-L-arginine  (cytosol)

29. Succinylarginine dihydrolase, EC 3.5.3.23
   2 H+ + 2 H2O + N2-Succinyl-L-arginine → CO2 + 2 Ammonium + N2-Succinyl-L-ornithine  (cytosol)
   Genes: WP_087206139.1

30. Succinylornithine transaminase, EC 2.6.1.81
   2-Oxoglutarate + N2-Succinyl-L-ornithine → L-Glutamate + N2-Succinyl-L-glutamate 5-semialdehyde  (cytosol)
   Genes: WP_087206139.1

31. Succinylglutamic semialdehyde dehydrogenase, EC 1.2.1.71
   H2O + Nicotinamide adenine dinucleotide + N2-Succinyl-L-glutamate 5-semialdehyde → 2 H+ + Nicotinamide adenine dinucleotide - reduced + N2-Succinyl-L-glutamate  (cytosol)
   Genes: WP_087213375.1

32. Succinylglutamate desuccinylase, EC 3.5.1.96
   H2O + N2-Succinyl-L-glutamate → L-Glutamate + Succinate  (cytosol)

33. Ornithine cyclodeaminase, EC 4.3.1.12
   Ornithine → Ammonium + L-Proline  (cytosol)
   Genes: WP_087206034.1 or WP_087207074.1 or WP_087208802.1

34. Ornithine transaminase, EC 2.6.1.13
   2-Oxoglutarate + Ornithine → L-Glutamate + L-Glutamate 5-semialdehyde  (cytosol)
   Genes: WP_087206139.1

Genes: WP_087206139.1, WP_087206029.1, WP_087210137.1, WP_087211392.1, WP_087207337.1, WP_087207314.1, WP_087209740.1, WP_087206181.1, WP_087209615.1, WP_087211468.1, WP_087208442.1, WP_087206123.1, WP_087206605.1, WP_087207025.1, WP_087206094.1, WP_087207023.1, WP_087207335.1, WP_087213107.1, WP_087206140.1, WP_087206034.1, WP_087207074.1, WP_087208802.1, WP_087209110.1, WP_087208155.1, WP_087213375.1, WP_087209213.1, WP_087210664.1, WP_087211998.1